One subsystem of ATLASmodel_new (apachecolab/GEM-Generation-Pipeline), a genome-scale metabolic model of an organism or community that the file does not name: 4 reactions.
The model file names no subsystems; reactions are grouped by the subsystem or pathway that their identifiers have in BiGG, VMH, KEGG or MetaCyc, so a group may be only a fragment of its pathway.

1. R288
   NADH|DPNH|Reducednicotinamide adenine dinucleotide| + H+ + 5-Dehydro-D-gluconate <-> NAD+|NAD|Nicotinamideadenine dinucleotide|DPN|Diphosphopyridinenucleotide|Nadide| + D-Gluconic acid

2. R1006
   NADPH + H+ + 5-Dehydro-D-gluconate <-> NADP+|NADP|Nicotinamideadenine dinucleotide phosphate|beta-Nicotinamideadenine dinucleotide phosphate|TPN|Triphosphopyridinenucleotide| + D-Gluconic acid

3. R137477
   NADP+|NADP|Nicotinamideadenine dinucleotide phosphate|beta-Nicotinamideadenine dinucleotide phosphate|TPN|Triphosphopyridinenucleotide| + L-Idonate <-> NADPH + H+ + 5-Dehydro-D-gluconate

4. R137435
   NAD+|NAD|Nicotinamideadenine dinucleotide|DPN|Diphosphopyridinenucleotide|Nadide| + L-Idonate <-> NADH|DPNH|Reducednicotinamide adenine dinucleotide| + H+ + 5-Dehydro-D-gluconate

Subsystem: L-idonate degradation